One subsystem of Gut microbiome atlas model msp_0216, a genome-scale metabolic model of Odoribacter laneus (metagenomic species pangenome msp_0216): 19 reactions.
The model file names no subsystems; reactions are grouped by the subsystem or pathway that their identifiers have in BiGG, VMH, KEGG or MetaCyc, so a group may be only a fragment of its pathway.

1. L-Tyrosine:2-oxoglutarate aminotransferase, EC 2.6.1.1, 2.6.1.1, 2.6.1.9, 2.6.1.5, 2.6.1.57, 2.6.1.9
   2-Oxoglutarate + L-Tyrosine <-> L-Glutamate + p-hydroxyphenylpyruvate  (cytosol)

2. Chorismate hydroxymutase, EC 5.4.4.2, 5.4.99.6
   Chorismate <-> Isochorismate  (cytosol)

3. 2-succinyl-5-enolpyruvyl-6-hydroxy-3-cyclohexene-1-carboxylate, EC 2.2.1.9
   2-Oxoglutarate + H+ + Isochorismate -> CO2 + 2-Succinyl-5-enolpyruvyl-6-hydroxy-3-cyclohexene-1-carboxylate  (cytosol)

4. S-adenosyl-L-methionine:3-hexaprenyl-4,5-dihydroxylate, EC 2.1.1.114
   S-Adenosyl-L-methionine + 3-Hexaprenyl-4,5-dihydroxybenzoate -> S-Adenosyl-homocysteine + H+ + 3-Hexaprenyl-4-hydroxy-5-methoxybenzoate  (cytosol)

5. S-adenosyl-L-methionine:2-nonaprenyl-3-methyl-5-hydroxy-6-methoxy-, EC 2.1.1.64
   S-Adenosyl-L-methionine + 3-Demethylubiquinone-9 <-> S-Adenosyl-homocysteine + Ubiquinone-9  (cytosol)

6. 3-demethylubiquinone-9 3-o-methyltransferase, EC 2.1.1.64
   S-Adenosyl-L-methionine + 2-Octaprenyl-3-methyl-5-hydroxy-6-methoxy-1,4-benzoquinone <-> S-Adenosyl-homocysteine + Ubiquinone-8  (cytosol)

7. 2-hexaprenyl-3-methyl-5-hydroxy-6-methoxy-1,4-benzoquinone methyltransferase, mitochondrial, EC 2.1.1.114
   S-Adenosyl-L-methionine + 2-Hexaprenyl-3-methyl-5-hydroxy-6-methoxy-1,4-benzoquinone <-> S-Adenosyl-homocysteine + H+ + Ubiquinone-6  (cytosol)

8. S-adenosyl-L-methionine:3-polyprenylcatechol 1-O-methyltransferase, EC 2.1.1.-
   S-Adenosyl-L-methionine + 3-Polyprenylcatechol <-> S-Adenosyl-homocysteine + 2-Polyprenyl-6-methoxyphenol  (cytosol)

9. S-adenosyl-L-methionine:3-Polyprenyl-4,5-dihydroxylate5-O-methyltransferase, EC 2.1.1.114
   S-Adenosyl-L-methionine + 3-Polyprenyl-4,5-dihydroxybenzoate <-> S-Adenosyl-homocysteine + 3-Polyprenyl-4-hydroxy-5-methoxybenzoate  (cytosol)

10. 2-octaprenyl-6-hydroxyphenol methylase, EC 2.1.1.64
   S-Adenosyl-L-methionine + 2-Octaprenyl-6-hydroxyphenol -> S-Adenosyl-homocysteine + H+ + 2-Octaprenyl-6-methoxyphenol  (cytosol)

11. rxn03397, EC 2.1.1.-
   S-Adenosyl-L-methionine + 2-Octaprenyl-6-methoxy-1,4-benzoquinone -> S-Adenosyl-homocysteine + H+ + 2-Octaprenyl-3-methyl-6-methoxy-1,4-benzoquinone  (cytosol)

12. 2-Octaprenyl-3-methyl-6-methoxy-1,4-benzoquinone ,NADPH2:oxygen, EC 1.14.13.-
   NADPH + O2 + 2-Octaprenyl-3-methyl-6-methoxy-1,4-benzoquinone -> H2O + NADP + 2-Octaprenyl-3-methyl-5-hydroxy-6-methoxy-1,4-benzoquinone  (cytosol)

13. Hydroxybenzoate octaprenyltransferase, EC 2.5.1.-
   4-Hydroxybenzoate + Farnesylfarnesylgeraniol -> PPi + 3-Octaprenyl-4-hydroxybenzoate  (cytosol)

14. S-adenosyl-L-methionine:gamma-tocopherol 5-O-methyltransferase, EC 2.1.1.95
   S-Adenosyl-L-methionine + gamma-Tocopherol -> S-Adenosyl-homocysteine + H+ + Vitamin E  (cytosol)

15. rxn05023, EC 3.1.2.-
   H2O + 1,4-Dihydroxy-2-naphthoyl-CoA -> CoA + H+ + 1-4-Dihydroxy-2-naphthoate  (cytosol)

16. rxn04673, EC 2.5.1.-
   1-4-Dihydroxy-2-naphthoate + Phytyl diphosphate -> CO2 + PPi + H+ + Demethylphylloquinone  (cytosol)

17. rxn04674, EC 2.1.1.-
   S-Adenosyl-L-methionine + Demethylphylloquinone -> S-Adenosyl-homocysteine + H+ + Vitamin K1  (cytosol)

18. s-adenosylmethione:2-demethylmenaquinol methyltransferase, EC 2.1.1.-
   S-Adenosyl-L-methionine + H+ + 2dmmq7 -> S-Adenosyl-homocysteine + mql7  (cytosol)

19. rxn07335, EC 2.1.1.95
   S-Adenosyl-L-methionine + delta-Tocopherol -> S-Adenosyl-homocysteine + H+ + beta-Tocopherol  (cytosol)

Subsystem: Ubiquinone and other terpenoid-quinone biosynthesis